# Cardiolipin Biosynthesis CL(22:6(4Z,7Z,10Z,13Z,16Z,19Z)/16:0/18:0/18:2(9Z,12Z)) (SMP0234232)

Organism: Homo sapiens
Category: Metabolite Pathway / Metabolic

## Reactions among these elements
1. Cytidine triphosphate + PA(22:6(4Z,7Z,10Z,13Z,16Z,19Z)/16:0) => Pyrophosphate + CDP-DG(22:6(4Z,7Z,10Z,13Z,16Z,19Z)/16:0); enzyme: Phosphatidate cytidylyltransferase 2 (CDS2)
2. Dihydroxyacetone phosphate + NADH => Glycerol 3-phosphate + NAD; enzyme: Glycerol-3-phosphate dehydrogenase [NAD(+)], cytoplasmic (GPD1)
3. CDP-DG(22:6(4Z,7Z,10Z,13Z,16Z,19Z)/16:0) + Glycerol 3-phosphate => PGP(22:6(4Z,7Z,10Z,13Z,16Z,19Z)/16:0) + Cytidine monophosphate; enzyme: CDP-diacylglycerol--glycerol-3-phosphate 3-phosphatidyltransferase, mitochondrial (PGS1)
4. Docosahexaenoyl-CoA + Glycerol 3-phosphate => Coenzyme A + LysoPA(22:6(4Z,7Z,10Z,13Z,16Z,19Z)/0:0); enzyme: Glycerol-3-phosphate acyltransferase (GPAM)

## Proteins
Glycerol-3-phosphate dehydrogenase [NAD(+)], cytoplasmic (GPD1, P21695); 1-Acyl-sn-glycerol-3-phosphate acyltransferase epsilon (AGPAT5, Q9NUQ2); Phosphatidate cytidylyltransferase 2 (CDS2, O95674); CDP-diacylglycerol--glycerol-3-phosphate 3-phosphatidyltransferase, mitochondrial (PGS1, Q32NB8); Phosphatidylglycerophosphatase and protein-tyrosine phosphatase 1 (PTPMT1, Q8WUK0); Cardiolipin synthase (CRLS1, Q9UJA2); Glycerol-3-phosphate acyltransferase

## Genes in the diagram
GPAM

## Metabolites
CDP-DG(18:0/18:2(9Z,12Z)); CDP-DG(22:6(4Z,7Z,10Z,13Z,16Z,19Z)/16:0); Coenzyme A; Cytidine monophosphate; Cytidine triphosphate; Dihydroxyacetone phosphate; Docosahexaenoyl-CoA; Glycerol 3-phosphate; Hydrogen Ion; LysoPA(22:6(4Z,7Z,10Z,13Z,16Z,19Z)/0:0); NAD; NADH; PA(22:6(4Z,7Z,10Z,13Z,16Z,19Z)/16:0); PG(16:0/16:0); PGP(22:6(4Z,7Z,10Z,13Z,16Z,19Z)/16:0); Phosphate; Pyrophosphate; Water

## Summary
Cardiolipin (CL) is an important component of the inner mitochondrial membrane where it constitutes about 20% of the total lipid composition. It is essential for the optimal function of numerous enzymes that are involved in mitochondrial energy metabolism (Wikipedia). Cardiolipin biosynthesis occurs mainly in the mitochondria, but there also exists an alternative synthesis route for CDP-diacylglycerol that takes place in the endoplasmic reticulum. This second route may supplement this pathway. All membrane-localized enzymes are coloured dark green in the image. First, dihydroxyacetone phosphate (or glycerone phosphate) from glycolysis is used by the cytosolic enzyme glycerol-3-phosphate dehydrogenase [NAD(+)] to synthesize sn-glycerol 3-phosphate. Second, the mitochondrial outer membrane enzyme glycerol-3-phosphate acyltransferase esterifies an acyl-group to the sn-1 position of sn-glycerol 3-phosphate to form 1-acyl-sn-glycerol 3-phosphate (lysophosphatidic acid or LPA). Third, the enzyme 1-acyl-sn-glycerol-3-phosphate acyltransferase converts LPA into phosphatidic acid (PA or 1,2-diacyl-sn-glycerol 3-phosphate) by esterifying an acyl-group to the sn-2 position of the glycerol backbone. PA is then transferred to the inner mitochondrial membrane to continue cardiolipin synthesis. Fourth, magnesium-dependent phosphatidate cytidylyltransferase catalyzes the conversion of PA into CDP-diacylglycerol. Fifth, CDP-diacylglycerol--glycerol-3-phosphate 3-phosphatidyltransferase synthesizes phosphatidylglycerophosphate (PGP). Sixth, phosphatidylglycerophosphatase and protein-tyrosine phosphatase dephosphorylates PGP to form phosphatidylglycerol (PG). Last, cardiolipin synthase catalyzes the synthesis of cardiolipin by transferring a phosphatidyl group from a second CDP-diacylglycerol to PG. It requires a divalent metal cation cofactor.

## References
PMID 16678169, PMID 21173190, PMID 22409430, PMID 18238778, PMID 16460752, PMID 24549054, PMID 7772607, PMID 14702039, PMID 17974005